2775506928_genes (wtscott31/megasphaera-mjr8396c-gem): adenine and adenosine salvage II
Organism: Megasphaera sp. MJR8396C
4 reactions and 1 gene.

1. AMP:diphosphate phospho-D-ribosyltransferase, EC 2.4.2.8
   PRPP + Adenine → PPi + H+ + AMP  (cytosol)
   Genes: 2776381555

2. GMP:diphosphate 5-phospho-alpha-D-ribosyltransferase, EC 2.4.2.8
   PRPP + Guanine → PPi + H+ + GMP  (cytosol)
   Genes: 2776381555

3. 1-(5'-Phosphoribosyl)-5-amino-4-imidazolecarboxamide:pyrophosphate phosphoribosyltransferase, EC 2.4.2.7
   PRPP + 5-Amino-4-imidazolecarboxyamide → PPi + H+ + AICAR  (cytosol)

4. adenine phosphoribosyltransferase, EC 2.4.2.7
   PPi + H+ + AICAR ⇌ PRPP + C04051  (cytosol)